One subsystem of AGORA2 Streptococcus mutans OMZ175, a genome-scale metabolic model of Streptococcus mutans OMZ175, version 2.01: 5 reactions and 9 genes.

1. Aminobutyraldehyde Dehydrogenase, EC 1.2.1.-, 1.2.1.19, 1.2.1.3
   4-Aminobutanal + Water + Nicotinamide adenine dinucleotide -> 4-Aminobutanoate + 2 proton + Nicotinamide adenine dinucleotide - reduced  (cytosol)
   Genes: SMU109_RS05110 or I6L88_RS04405 [WP_002263802.1]

2. beta-Alanyl-CoA cmmonia-lyase
   beta-Alanyl-CoA <-> proton + Ammonium + acryloyl-CoA(4-)  (cytosol)
   Genes: SMU109_RS05450 or WP_002270344.1

3. beta-Alanyl-N(pai)-methyl-L-histidine hydrolase
   Anserine + Water <-> 3-Methylhistidine + beta-alanine  (cytosol)
   Genes: SMU109_RS04195

4. N-(D-1-carboxyethyl)-beta-alanine:NAD+ oxidoreductase(beta-alanine-forming)
   beta-Alanopine + Water + Nicotinamide adenine dinucleotide <-> beta-alanine + proton + Nicotinamide adenine dinucleotide - reduced + Pyruvate  (cytosol)
   Genes: SMU109_RS08885 or I6L88_RS04590 [WP_002262814.1]

5. N-Acetyl-beta-alanine amidohydrolase
   Water + N-Acetyl-beta-alanine <-> Acetate + beta-alanine  (cytosol)
   Genes: WP_019323086.1 or SMU109_RS02920

Subsystem: Beta-alanine metabolism